communityA_717962_3_modelXA_1000569_4_model (LuisSoares/MMinte): Transport (part 2 of 2)
Organism: Pseudocoprococcus catus GD/7
326 reactions and 189 genes.
The model file names no subsystems; reactions are grouped by the subsystem or pathway that their identifiers have in BiGG, VMH, KEGG or MetaCyc, so a group may be only a fragment of its pathway.

98. Dipeptide transport via ABC system gly asn (modelA_rxn05546_c0)
   H2O [cytosol_0] + ATP [cytosol_0] + gly asn L [extracellular_0] => ADP [cytosol_0] + Phosphate [cytosol_0] + H [cytosol_0] + gly asn L [cytosol_0]
   Genes: ((fig|717962.3.peg.2317) or (fig|717962.3.peg.2638) or (fig|717962.3.peg.2707) or (fig|717962.3.peg.2308) or (fig|717962.3.peg.2742) or (fig|717962.3.peg.174) or (fig|717962.3.peg.159) or (fig|717962.3.peg.901)) or ((fig|717962.3.peg.2705) or (fig|717962.3.peg.2636)) or ((fig|717962.3.peg.2741) or (fig|717962.3.peg.2309) or (fig|717962.3.peg.2706) or (fig|717962.3.peg.2637) or (fig|717962.3.peg.2318) or (fig|717962.3.peg.1434) or (fig|717962.3.peg.900) or (fig|717962.3.peg.173) or (fig|717962.3.peg.158)) or ((fig|717962.3.peg.169) or (fig|717962.3.peg.1431)) or ((fig|717962.3.peg.2708) or (fig|717962.3.peg.2634) or (fig|717962.3.peg.2319) or (fig|717962.3.peg.899))

99. oligopeptide transporting ATPase (modelA_rxn05543_c0)
   H2O [cytosol_0] + ATP [cytosol_0] + Ala His [extracellular_0] => ADP [cytosol_0] + Phosphate [cytosol_0] + H [cytosol_0] + Ala His [cytosol_0]
   Genes: ((fig|717962.3.peg.2317) or (fig|717962.3.peg.2638) or (fig|717962.3.peg.2707) or (fig|717962.3.peg.2308) or (fig|717962.3.peg.2742) or (fig|717962.3.peg.174) or (fig|717962.3.peg.159) or (fig|717962.3.peg.901)) or ((fig|717962.3.peg.2705) or (fig|717962.3.peg.2636)) or ((fig|717962.3.peg.2741) or (fig|717962.3.peg.2309) or (fig|717962.3.peg.2706) or (fig|717962.3.peg.2637) or (fig|717962.3.peg.2318) or (fig|717962.3.peg.1434) or (fig|717962.3.peg.900) or (fig|717962.3.peg.173) or (fig|717962.3.peg.158)) or ((fig|717962.3.peg.169) or (fig|717962.3.peg.1431)) or ((fig|717962.3.peg.2708) or (fig|717962.3.peg.2634) or (fig|717962.3.peg.2319) or (fig|717962.3.peg.899))

100. CO2 transporter via diffusion (modelA_rxn05467_c0)
   CO2 [extracellular_0] <=> CO2 [cytosol_0]
   Genes: unknown gene

101. D Glucose ABC transport (modelA_rxn05147_c0)
   H2O [cytosol_0] + ATP [cytosol_0] + D Glucose [extracellular_0] => ADP [cytosol_0] + Phosphate [cytosol_0] + D Glucose [cytosol_0] + H [cytosol_0]
   Genes: unknown genes and (fig|717962.3.peg.607)) or (fig|717962.3.peg.1458)

102. TRANS RXNBWI 115637cemaizeexpTRP (modelA_rxn05663_c0)
   L Tryptophan [extracellular_0] + H [extracellular_0] => L Tryptophan [cytosol_0] + H [cytosol_0]
   Genes: unknown gene

103. Trimetaphosphate transport in via proton symport (modelA_rxn05722_c0)
   H [extracellular_0] + Thiamine phosphate [extracellular_0] => H [cytosol_0] + Thiamine phosphate [cytosol_0]
   Genes: unknown gene

104. folate transport via proton simport (modelA_rxn05255_c0)
   H [extracellular_0] + Folate [extracellular_0] => H [cytosol_0] + Folate [cytosol_0]
   Genes: unknown gene

105. Heme transport via ABC system (modelA_rxn05148_c0)
   H2O [cytosol_0] + ATP [cytosol_0] + Heme [extracellular_0] => ADP [cytosol_0] + Phosphate [cytosol_0] + Heme [cytosol_0] + H [cytosol_0]
   Genes: unknown gene

106. chloride Cl 1 transport via diffusion extracellular to periplasm (modelA_rxn10473_c0)
   Cl [extracellular_0] => Cl [cytosol_0]
   Genes: unknown gene

107. calcium transport inout via proton antiporter (modelA_rxn05514_c0)
   Ca2 [extracellular_0] + H [cytosol_0] => Ca2 [cytosol_0] + H [extracellular_0]
   Genes: unknown gene

108. EX H (modelA_EX_cpd00067_e0)
   H [extracellular_0] <=> H+ [compartment u]

109. EX Nitrite (modelA_EX_cpd00075_e0)
   Nitrite [extracellular_0] <=> Nitrite [compartment u]

110. EX 4 5 dihydroxy 2 3 pentanedione (modelA_EX_cpd08636_c0)
   4 5 dihydroxy 2 3 pentanedione [cytosol_0] <=> 4-5-dihydroxy-2-3-pentanedione [compartment u]

111. EX L methionine R oxide (modelA_EX_cpd11576_e0)
   L methionine R oxide [extracellular_0] <=> L-methionine R-oxide [compartment u]

112. EX L methionine R oxide (modelB_EX_cpd11576_e0)
   L methionine R oxide [extracellular_0] <=> L-methionine R-oxide [compartment u]

113. EX Glycine (modelA_EX_cpd00033_e0)
   Glycine [extracellular_0] <=> Glycine [compartment u]

114. EX Glycine (modelB_EX_cpd00033_e0)
   Glycine [extracellular_0] <=> Glycine [compartment u]

115. EX ARSENOBETAINE (modelA_EX_cpd11597_e0)
   ARSENOBETAINE [extracellular_0] <=> ARSENOBETAINE [compartment u]

116. EX L alanylglycine (modelA_EX_cpd11585_e0)
   L alanylglycine [extracellular_0] <=> L-alanylglycine [compartment u]

117. EX ala L Thr L (modelA_EX_cpd11582_e0)
   ala L Thr L [extracellular_0] <=> ala-L-Thr-L [compartment u]

118. EX ala L glu L (modelA_EX_cpd11586_e0)
   ala L glu L [extracellular_0] <=> ala-L-glu-L [compartment u]

119. EX Salicin (modelA_EX_cpd01030_e0)
   Salicin [extracellular_0] <=> Salicin [compartment u]

120. EX Cbl (modelA_EX_cpd00635_e0)
   Cbl [extracellular_0] <=> Cbl [compartment u]

121. EX Cbl (modelB_EX_cpd00635_e0)
   Cbl [extracellular_0] <=> Cbl [compartment u]

122. EX GLUM (modelA_EX_cpd00276_e0)
   GLUM [extracellular_0] <=> GLUM [compartment u]

123. EX D Fructose (modelA_EX_cpd00082_e0)
   D Fructose [extracellular_0] <=> D-Fructose [compartment u]

124. EX H2O (modelA_EX_cpd00001_e0)
   H2O [extracellular_0] <=> H2O [compartment u]

125. EX L Glutamate (modelA_EX_cpd00023_e0)
   L Glutamate [extracellular_0] <=> L-Glutamate [compartment u]

126. EX L Glutamate (modelB_EX_cpd00023_e0)
   L Glutamate [extracellular_0] <=> L-Glutamate [compartment u]

127. EX Na (modelA_EX_cpd00971_e0)
   Na [extracellular_0] <=> Na+ [compartment u]

128. EX L Leucine (modelA_EX_cpd00107_e0)
   L Leucine [extracellular_0] <=> L-Leucine [compartment u]

129. EX L Leucine (modelB_EX_cpd00107_e0)
   L Leucine [extracellular_0] <=> L-Leucine [compartment u]

130. EX D Mannitol (modelA_EX_cpd00314_e0)
   D Mannitol [extracellular_0] <=> D-Mannitol [compartment u]

131. EX Cys Gly (modelA_EX_cpd01017_e0)
   Cys Gly [extracellular_0] <=> Cys-Gly [compartment u]

132. EX R 3 Hydroxybutanoate (modelA_EX_cpd00797_e0)
   R 3 Hydroxybutanoate [extracellular_0] <=> (R)-3-Hydroxybutanoate [compartment u]

133. EX NH3 (modelA_EX_cpd00013_e0)
   NH3 [extracellular_0] <=> NH3 [compartment u]

134. EX Fe2 (modelA_EX_cpd10515_e0)
   Fe2 [extracellular_0] <=> Fe2+ [compartment u]

135. EX Fe2 (modelB_EX_cpd10515_e0)
   Fe2 [extracellular_0] <=> Fe2+ [compartment u]

136. EX Maltose (modelA_EX_cpd00179_e0)
   Maltose [extracellular_0] <=> Maltose [compartment u]

137. EX Gly Met (modelA_EX_cpd11591_e0)
   Gly Met [extracellular_0] <=> Gly-Met [compartment u]

138. EX Phosphate (modelA_EX_cpd00009_e0)
   Phosphate [extracellular_0] <=> Phosphate [compartment u]

139. EX L Methionine (modelA_EX_cpd00060_e0)
   L Methionine [extracellular_0] <=> L-Methionine [compartment u]

140. EX L Methionine (modelB_EX_cpd00060_e0)
   L Methionine [extracellular_0] <=> L-Methionine [compartment u]

141. EX Zn2 (modelA_EX_cpd00034_e0)
   Zn2 [extracellular_0] <=> Zn2+ [compartment u]

142. EX Zn2 (modelB_EX_cpd00034_e0)
   Zn2 [extracellular_0] <=> Zn2+ [compartment u]

143. EX ala L asp L (modelA_EX_cpd11593_e0)
   ala L asp L [extracellular_0] <=> ala-L-asp-L [compartment u]

144. EX Sucrose (modelA_EX_cpd00076_e0)
   Sucrose [extracellular_0] <=> Sucrose [compartment u]

145. EX L Isoleucine (modelA_EX_cpd00322_e0)
   L Isoleucine [extracellular_0] <=> L-Isoleucine [compartment u]

146. EX L Isoleucine (modelB_EX_cpd00322_e0)
   L Isoleucine [extracellular_0] <=> L-Isoleucine [compartment u]

147. EX Dulcose (modelA_EX_cpd01171_e0)
   Dulcose [extracellular_0] <=> Dulcose [compartment u]

148. EX Taurine (modelA_EX_cpd00210_e0)
   Taurine [extracellular_0] <=> Taurine [compartment u]

149. EX glycogenn 1 (modelA_EX_cpd15302_c0)
   glycogenn 1 [cytosol_0] <=> glycogen(n-1) [compartment u]

150. EX Gly Phe (modelA_EX_cpd15605_e0)
   Gly Phe [extracellular_0] <=> Gly-Phe [compartment u]

151. EX PAN (modelA_EX_cpd00644_e0)
   PAN [extracellular_0] <=> PAN [compartment u]

152. EX D Methionine (modelA_EX_cpd00637_e0)
   D Methionine [extracellular_0] <=> D-Methionine [compartment u]

153. EX D Methionine (modelB_EX_cpd00637_e0)
   D Methionine [extracellular_0] <=> D-Methionine [compartment u]

154. EX N Acetyl D glucosamine (modelA_EX_cpd00122_e0)
   N Acetyl D glucosamine [extracellular_0] <=> N-Acetyl-D-glucosamine [compartment u]

155. EX L Alanine (modelA_EX_cpd00035_e0)
   L Alanine [extracellular_0] <=> L-Alanine [compartment u]

156. EX Gly Cys (modelA_EX_cpd15603_e0)
   Gly Cys [extracellular_0] <=> Gly-Cys [compartment u]

157. EX Ursin (modelA_EX_cpd03696_e0)
   Ursin [extracellular_0] <=> Ursin [compartment u]

158. EX XAN (modelA_EX_cpd00309_e0)
   XAN [extracellular_0] <=> XAN [compartment u]

159. EX Gly Gln (modelA_EX_cpd11580_e0)
   Gly Gln [extracellular_0] <=> Gly-Gln [compartment u]

160. EX L Arabinose (modelA_EX_cpd00224_e0)
   L Arabinose [extracellular_0] <=> L-Arabinose [compartment u]

161. EX Sorbitol (modelA_EX_cpd00588_e0)
   Sorbitol [extracellular_0] <=> Sorbitol [compartment u]

162. EX Vitamin B12r (modelA_EX_cpd00423_e0)
   Vitamin B12r [extracellular_0] <=> Vitamin B12r [compartment u]

163. EX Vitamin B12r (modelB_EX_cpd00423_e0)
   Vitamin B12r [extracellular_0] <=> Vitamin B12r [compartment u]

164. EX D Alanine (modelA_EX_cpd00117_e0)
   D Alanine [extracellular_0] <=> D-Alanine [compartment u]

165. EX D Mannose (modelA_EX_cpd00138_e0)
   D Mannose [extracellular_0] <=> D-Mannose [compartment u]

166. EX Thyminose (modelA_EX_cpd01242_e0)
   Thyminose [extracellular_0] <=> Thyminose [compartment u]

167. EX Acetoacetate (modelA_EX_cpd00142_e0)
   Acetoacetate [extracellular_0] <=> Acetoacetate [compartment u]

168. EX Butyrate (modelA_EX_cpd00211_e0)
   Butyrate [extracellular_0] <=> Butyrate [compartment u]

169. EX L Lactate (modelA_EX_cpd00159_e0)
   L Lactate [extracellular_0] <=> L-Lactate [compartment u]

170. EX L Lactate (modelB_EX_cpd00159_e0)
   L Lactate [extracellular_0] <=> L-Lactate [compartment u]

171. EX Formate (modelA_EX_cpd00047_e0)
   Formate [extracellular_0] <=> Formate [compartment u]

172. EX Gly Tyr (modelA_EX_cpd15606_e0)
   Gly Tyr [extracellular_0] <=> Gly-Tyr [compartment u]

173. EX fe3 (modelA_EX_cpd10516_e0)
   fe3 [extracellular_0] <=> fe3 [compartment u]

174. EX fe3 (modelB_EX_cpd10516_e0)
   fe3 [extracellular_0] <=> fe3 [compartment u]

175. EX BET (modelA_EX_cpd00540_e0)
   BET [extracellular_0] <=> BET [compartment u]

176. EX Co2 (modelA_EX_cpd00149_e0)
   Co2 [extracellular_0] <=> Co2+ [compartment u]

177. EX Co2 (modelB_EX_cpd00149_e0)
   Co2 [extracellular_0] <=> Co2+ [compartment u]

178. EX L Methionine S oxide (modelA_EX_cpd01914_e0)
   L Methionine S oxide [extracellular_0] <=> L-Methionine S-oxide [compartment u]

179. EX L Methionine S oxide (modelB_EX_cpd01914_e0)
   L Methionine S oxide [extracellular_0] <=> L-Methionine S-oxide [compartment u]

180. EX Ala Leu (modelA_EX_cpd11583_e0)
   Ala Leu [extracellular_0] <=> Ala-Leu [compartment u]

181. EX Nitrate (modelA_EX_cpd00209_e0)
   Nitrate [extracellular_0] <=> Nitrate [compartment u]

182. EX gly asp L (modelA_EX_cpd11589_e0)
   gly asp L [extracellular_0] <=> gly-asp-L [compartment u]

183. EX D Glucose (modelA_EX_cpd00027_e0)
   D Glucose [extracellular_0] <=> D-Glucose [compartment u]

184. EX D Glucose (modelB_EX_cpd00027_e0)
   D Glucose [extracellular_0] <=> D-Glucose [compartment u]

185. EX TRHL (modelA_EX_cpd00794_e0)
   TRHL [extracellular_0] <=> TRHL [compartment u]

186. EX HYXN (modelA_EX_cpd00226_e0)
   HYXN [extracellular_0] <=> HYXN [compartment u]

187. EX HYXN (modelB_EX_cpd00226_e0)
   HYXN [extracellular_0] <=> HYXN [compartment u]

188. EX gly pro L (modelA_EX_cpd11588_e0)
   gly pro L [extracellular_0] <=> gly-pro-L [compartment u]

189. EX Sulfate (modelA_EX_cpd00048_e0)
   Sulfate [extracellular_0] <=> Sulfate [compartment u]

190. EX Sulfate (modelB_EX_cpd00048_e0)
   Sulfate [extracellular_0] <=> Sulfate [compartment u]

191. EX Gly Leu (modelA_EX_cpd15604_e0)
   Gly Leu [extracellular_0] <=> Gly-Leu [compartment u]

192. EX BIOT (modelA_EX_cpd00104_e0)
   BIOT [extracellular_0] <=> BIOT [compartment u]

193. EX BIOT (modelB_EX_cpd00104_e0)
   BIOT [extracellular_0] <=> BIOT [compartment u]

194. EX Mn2 (modelA_EX_cpd00030_e0)
   Mn2 [extracellular_0] <=> Mn2+ [compartment u]

195. EX Mn2 (modelB_EX_cpd00030_e0)
   Mn2 [extracellular_0] <=> Mn2+ [compartment u]

196. EX O2 (modelA_EX_cpd00007_e0)
   O2 [extracellular_0] <=> O2 [compartment u]

197. EX Vitamin B12 (modelA_EX_cpd03424_e0)
   Vitamin B12 [extracellular_0] <=> Vitamin B12 [compartment u]

198. EX Vitamin B12 (modelB_EX_cpd03424_e0)
   Vitamin B12 [extracellular_0] <=> Vitamin B12 [compartment u]

199. EX Choline (modelA_EX_cpd00098_e0)
   Choline [extracellular_0] <=> Choline [compartment u]

200. EX gly glu L (modelA_EX_cpd11592_e0)
   gly glu L [extracellular_0] <=> gly-glu-L [compartment u]

201. EX L Valine (modelA_EX_cpd00156_e0)
   L Valine [extracellular_0] <=> L-Valine [compartment u]

202. EX L Valine (modelB_EX_cpd00156_e0)
   L Valine [extracellular_0] <=> L-Valine [compartment u]

203. EX Ala Gln (modelA_EX_cpd11587_e0)
   Ala Gln [extracellular_0] <=> Ala-Gln [compartment u]

204. EX Uracil (modelA_EX_cpd00092_e0)
   Uracil [extracellular_0] <=> Uracil [compartment u]

205. EX Uracil (modelB_EX_cpd00092_e0)
   Uracil [extracellular_0] <=> Uracil [compartment u]

206. EX met L ala L (modelA_EX_cpd11590_e0)
   met L ala L [extracellular_0] <=> met-L-ala-L [compartment u]

207. EX gly asn L (modelA_EX_cpd11581_e0)
   gly asn L [extracellular_0] <=> gly-asn-L [compartment u]

208. EX Ala His (modelA_EX_cpd11584_e0)
   Ala His [extracellular_0] <=> Ala-His [compartment u]

209. EX CO2 (modelA_EX_cpd00011_e0)
   CO2 [extracellular_0] <=> CO2 [compartment u]

210. EX Biomass (modelA_EX_cpd11416_c0)
   Biomass [cytosol_0] <=> Biomass [compartment u]

211. EX Biomass (modelB_EX_cpd11416_c0)
   Biomass [cytosol_0] <=> Biomass [compartment u]

212. EX L Tryptophan (modelA_EX_cpd00065_e0)
   L Tryptophan [extracellular_0] <=> L-Tryptophan [compartment u]

213. EX L Tryptophan (modelB_EX_cpd00065_e0)
   L Tryptophan [extracellular_0] <=> L-Tryptophan [compartment u]

214. EX Thiamine phosphate (modelA_EX_cpd00793_e0)
   Thiamine phosphate [extracellular_0] <=> Thiamine phosphate [compartment u]

215. EX Thiamine phosphate (modelB_EX_cpd00793_e0)
   Thiamine phosphate [extracellular_0] <=> Thiamine phosphate [compartment u]

216. EX Folate (modelA_EX_cpd00393_e0)
   Folate [extracellular_0] <=> Folate [compartment u]

217. EX Folate (modelB_EX_cpd00393_e0)
   Folate [extracellular_0] <=> Folate [compartment u]

218. EX Heme (modelA_EX_cpd00028_e0)
   Heme [extracellular_0] <=> Heme [compartment u]

219. EX Heme (modelB_EX_cpd00028_e0)
   Heme [extracellular_0] <=> Heme [compartment u]

220. EX Cl (modelA_EX_cpd00099_e0)
   Cl [extracellular_0] <=> Cl- [compartment u]

221. EX Cl (modelB_EX_cpd00099_e0)
   Cl [extracellular_0] <=> Cl- [compartment u]

222. EX Ca2 (modelA_EX_cpd00063_e0)
   Ca2 [extracellular_0] <=> Ca2+ [compartment u]

223. EX Ca2 (modelB_EX_cpd00063_e0)
   Ca2 [extracellular_0] <=> Ca2+ [compartment u]

224. L methionine R oxide transport via ABC system (modelB_rxn05614_c0)
   H2O [cytosol_0] + ATP [cytosol_0] + L methionine R oxide [extracellular_0] => ADP [cytosol_0] + Phosphate [cytosol_0] + H [cytosol_0] + L methionine R oxide [cytosol_0]
   Genes: ((fig|1000569.4.peg.140) or (fig|1000569.4.peg.19)) and (fig|1000569.4.peg.887) and unknown gene

225. Lead Pb2 ABC transporter (modelB_rxn10344_c0)
   H2O [cytosol_0] + ATP [cytosol_0] + Pb [cytosol_0] => ADP [cytosol_0] + Phosphate [cytosol_0] + H [cytosol_0] + Pb [extracellular_0]
   Genes: (fig|1000569.4.peg.1351) or (fig|1000569.4.peg.424) or (fig|1000569.4.peg.281) or (fig|1000569.4.peg.433)

226. phosphate ABC transporter permease protein (modelB_rxn11268_c0)
   PPi [cytosol_0] + H [cytosol_0] => PPi [extracellular_0] + H [extracellular_0]
   Genes: fig|1000569.4.peg.33

227. Transport of putrescine extracellular (modelB_rxn05687_c0)
   H [extracellular_0] + Putrescine [extracellular_0] => H [cytosol_0] + Putrescine [cytosol_0]
   Genes: fig|1000569.4.peg.706

228. putrescineornithine antiporter periplasm (modelB_rxn10182_c0)
   Ornithine [cytosol_0] + Putrescine [extracellular_0] <=> Ornithine [extracellular_0] + Putrescine [cytosol_0]
   Genes: fig|1000569.4.peg.706

229. EX Ornithine (modelB_EX_cpd00064_e0)
   Ornithine [extracellular_0] <=> Ornithine [compartment u]

230. Cadmium translocating P type ATPase (modelB_rxn05516_c0)
   H2O [cytosol_0] + ATP [cytosol_0] + Cd2 [cytosol_0] => ADP [cytosol_0] + Phosphate [cytosol_0] + H [cytosol_0] + Cd2 [extracellular_0]
   Genes: (fig|1000569.4.peg.1351) or (fig|1000569.4.peg.424) or (fig|1000569.4.peg.281) or (fig|1000569.4.peg.433)

231. ABC 5 RXNcp (modelB_rxn10147_c0)
   H2O [cytosol_0] + ATP [cytosol_0] + Cbl [extracellular_0] => ADP [cytosol_0] + Phosphate [cytosol_0] + H [cytosol_0] + Cbl [cytosol_0]
   Genes: unknown genes and (fig|1000569.4.peg.380)

232. TRANS RXNBWI 115401cemaizeexpOH (modelB_rxn05319_c0)
   H2O [cytosol_0] => H2O [extracellular_0]
   Genes: unknown gene

233. Naglutamate symport (modelB_rxn05298_c0)
   L Glutamate [extracellular_0] + Na [extracellular_0] <=> L Glutamate [cytosol_0] + Na [cytosol_0]
   Genes: ((fig|1000569.4.peg.870) or (fig|1000569.4.peg.1418) or (fig|1000569.4.peg.1314)) or RefSeq.1000569.4.NZ_AFUG01000032.CDS__SBML_DOTCSBML_DOT__1329.rev

234. TRANS RXNBWI 115637cemaizeexpGLT (modelB_rxn05297_c0)
   L Glutamate [extracellular_0] + H [extracellular_0] <=> L Glutamate [cytosol_0] + H [cytosol_0]
   Genes: (fig|1000569.4.peg.1418) or (fig|1000569.4.peg.1314)

235. glycine transport in via sodium symport periplasm (modelB_rxn10537_c0)
   Glycine [extracellular_0] + Na [extracellular_0] <=> Glycine [cytosol_0] + Na [cytosol_0]
   Genes: fig|1000569.4.peg.580

236. TRANS RXNBWI 115637cemaizeexpLEU (modelB_rxn05243_c0)
   H [extracellular_0] + L Leucine [extracellular_0] <=> H [cytosol_0] + L Leucine [cytosol_0]
   Genes: fig|1000569.4.peg.748

237. chromate transport out via proton antiport (modelB_rxn05526_c0)
   H [extracellular_0] + chromate [cytosol_0] <=> H [cytosol_0] + chromate [extracellular_0]
   Genes: RefSeq.1000569.4.NZ_AFUG01000020.CDS.12360.12929.rev or (fig|1000569.4.peg.635) or (fig|1000569.4.peg.636) or RefSeq.1000569.4.NZ_AFUG01000020.CDS.11781.12350.rev

238. D gluconate transport via proton symport reversible (modelB_rxn05571_c0)
   H [extracellular_0] + GLCN [extracellular_0] <=> H [cytosol_0] + GLCN [cytosol_0]
   Genes: fig|1000569.4.peg.1374

239. iron II transport via ABC system (modelB_rxn05555_c0)
   H2O [cytosol_0] + ATP [cytosol_0] + Fe2 [extracellular_0] => ADP [cytosol_0] + Phosphate [cytosol_0] + H [cytosol_0] + Fe2 [cytosol_0]
   Genes: RefSeq.1000569.4.NZ_AFUG01000008.CDS.134376.136556.rev or (fig|1000569.4.peg.403)

240. RXN0 1683cemaizeexpGLYCEROL (modelB_rxn05581_c0)
   Glycerol [cytosol_0] <=> Glycerol [extracellular_0]
   Genes: fig|1000569.4.peg.1500

241. EX Glycerol (modelB_EX_cpd00100_e0)
   Glycerol [extracellular_0] <=> Glycerol [compartment u]

242. phosphate transporting ATPase (modelB_rxn05145_c0)
   H2O [cytosol_0] + ATP [cytosol_0] + Phosphate [extracellular_0] <=> ADP [cytosol_0] + 2 Phosphate [cytosol_0] + H [cytosol_0]
   Genes: (fig|1000569.4.peg.156) and (fig|1000569.4.peg.158) and (fig|1000569.4.peg.157) and (fig|1000569.4.peg.159)

243. nonpolar amino acid transporting ATPase (modelB_rxn05219_c0)
   H2O [cytosol_0] + ATP [cytosol_0] + L Methionine [extracellular_0] => ADP [cytosol_0] + Phosphate [cytosol_0] + L Methionine [cytosol_0] + H [cytosol_0]
   Genes: ((fig|1000569.4.peg.140) or (fig|1000569.4.peg.19)) and (fig|1000569.4.peg.887) and unknown gene

244. cytochrome oxidase bo3 ubiquinol 8 25 protons (modelB_rxn10113_c0)
   0.5 O2 [cytosol_0] + 2.5 H [cytosol_0] + Ubiquinol 8 [cytosol_0] => H2O [cytosol_0] + 2.5 H [extracellular_0] + Ubiquinone 8 [cytosol_0]
   Genes: unknown genes and (fig|1000569.4.peg.214)

245. zinc transport via ABC system (modelB_rxn05150_c0)
   H2O [cytosol_0] + ATP [cytosol_0] + Zn2 [extracellular_0] => ADP [cytosol_0] + Phosphate [cytosol_0] + Zn2 [cytosol_0] + H [cytosol_0]
   Genes: (fig|1000569.4.peg.605) and unknown genes

246. NADH dehydrogenase menaquinone 8 2 protons (modelB_rxn10123_c0)
   NADH [cytosol_0] + 3 H [cytosol_0] + Menaquinone 8 [cytosol_0] => NAD [cytosol_0] + 2 H [extracellular_0] + Menaquinol 8 [cytosol_0]
   Genes: RefSeq_._1000569_._4_._NZ_AFUG01000035_._CDS_._51694_._53031_._rev

247. TRANS RXNBWI 115637cemaizeexpILE (modelB_rxn05244_c0)
   H [extracellular_0] + L Isoleucine [extracellular_0] <=> H [cytosol_0] + L Isoleucine [cytosol_0]
   Genes: fig|1000569.4.peg.748

248. NADH dehydrogenase demethylmenaquinone 8 28 protons (modelB_rxn10124_c0)
   NADH [cytosol_0] + 3.8 H [cytosol_0] + 2 Demethylmenaquinone 8 [cytosol_0] <=> NAD [cytosol_0] + 2.8 H [extracellular_0] + 2 Demethylmenaquinol 8 [cytosol_0]
   Genes: RefSeq_._1000569_._4_._NZ_AFUG01000035_._CDS_._51694_._53031_._rev

249. TRANS RXNBWI 115637cemaizeexpSER (modelB_rxn05307_c0)
   L Serine [extracellular_0] + H [extracellular_0] <=> L Serine [cytosol_0] + H [cytosol_0]
   Genes: (fig|1000569.4.peg.1154) or (fig|1000569.4.peg.598) or RefSeq.1000569.4.NZ_AFUG01000038.CDS.4680.6005.fwd or RefSeq.1000569.4.NZ_AFUG01000049.CDS.58213.59538.rev or RefSeq.1000569.4.NZ_AFUG01000018.CDS.19972.21267.fwd or (fig|1000569.4.peg.1483)

250. D methionine transport via ABC system (modelB_rxn05183_c0)
   H2O [cytosol_0] + ATP [cytosol_0] + D Methionine [extracellular_0] => ADP [cytosol_0] + Phosphate [cytosol_0] + H [cytosol_0] + D Methionine [cytosol_0]
   Genes: ((fig|1000569.4.peg.140) or (fig|1000569.4.peg.19)) and (fig|1000569.4.peg.887) and unknown gene

251. NADH dehydrogenase ubiquinone 8 35 protons (modelB_rxn10122_c0)
   NADH [cytosol_0] + 4.5 H [cytosol_0] + Ubiquinone 8 [cytosol_0] <=> NAD [cytosol_0] + 3.5 H [extracellular_0] + Ubiquinol 8 [cytosol_0]
   Genes: RefSeq_._1000569_._4_._NZ_AFUG01000035_._CDS_._51694_._53031_._rev

252. riboflavin transport in via proton symport (modelB_rxn05645_c0)
   H [extracellular_0] + Riboflavin [extracellular_0] <=> H [cytosol_0] + Riboflavin [cytosol_0]
   Genes: fig|1000569.4.peg.1047

253. ATP phosphohydrolase vitamin B12 importing (modelB_rxn05515_c0)
   H2O [cytosol_0] + ATP [cytosol_0] + Vitamin B12r [extracellular_0] => ADP [cytosol_0] + Phosphate [cytosol_0] + H [cytosol_0] + Vitamin B12r [cytosol_0]
   Genes: unknown genes and (fig|1000569.4.peg.380)

254. F1 ATPase (modelB_rxn10042_c0)
   ADP [cytosol_0] + Phosphate [cytosol_0] + 4 H [extracellular_0] <=> H2O [cytosol_0] + ATP [cytosol_0] + 3 H [cytosol_0]
   Genes: unknown genes and (fig|1000569.4.peg.1286) and unknown gene and (fig|1000569.4.peg.1283) and (fig|1000569.4.peg.1284) and (fig|1000569.4.peg.1285) and unknown gene and (fig|1000569.4.peg.1282)

255. L lactate reversible transport via proton symport (modelB_rxn05602_c0)
   H [extracellular_0] + L Lactate [extracellular_0] <=> H [cytosol_0] + L Lactate [cytosol_0]
   Genes: (fig|1000569.4.peg.713) or (fig|1000569.4.peg.1140)

256. TRANS RXN 58cp (modelB_rxn09674_c0)
   L Lysine [extracellular_0] + H [extracellular_0] <=> L Lysine [cytosol_0] + H [cytosol_0]
   Genes: RefSeq.1000569.4.NZ_AFUG01000032.CDS.15275.16123.rev or (fig|1000569.4.peg.885) or (fig|1000569.4.peg.886)

257. Inorganic phosphate transporter (modelB_rxn05312_c0)
   Phosphate [cytosol_0] + H [cytosol_0] => Phosphate [extracellular_0] + H [extracellular_0]
   Genes: fig|1000569.4.peg.33

258. ATP phosphohydrolase ferric ion transporting (modelB_rxn05195_c0)
   H2O [cytosol_0] + ATP [cytosol_0] + fe3 [extracellular_0] => ADP [cytosol_0] + Phosphate [cytosol_0] + H [cytosol_0] + fe3 [cytosol_0]
   Genes: unknown gene

259. cobalt Co2 transport via diffusion extracellular to periplasm (modelB_rxn10474_c0)
   Co2 [cytosol_0] <=> Co2 [extracellular_0]
   Genes: fig|1000569.4.peg.579

260. L methionine S oxide transport via ABC system (modelB_rxn05613_c0)
   H2O [cytosol_0] + ATP [cytosol_0] + L Methionine S oxide [extracellular_0] => ADP [cytosol_0] + Phosphate [cytosol_0] + H [cytosol_0] + L Methionine S oxide [cytosol_0]
   Genes: ((fig|1000569.4.peg.140) or (fig|1000569.4.peg.19)) and (fig|1000569.4.peg.887) and unknown gene

261. Mercury Hg2 ABC transporter periplasm (modelB_rxn10343_c0)
   H2O [cytosol_0] + ATP [cytosol_0] + Hg2 [cytosol_0] => ADP [cytosol_0] + Phosphate [cytosol_0] + H [cytosol_0] + Hg2 [extracellular_0]
   Genes: (fig|1000569.4.peg.1351) or (fig|1000569.4.peg.424) or (fig|1000569.4.peg.281) or (fig|1000569.4.peg.433)

262. TRANS RXNBWI 115572cemaizeexpHYPOXANTHINE (modelB_rxn05201_c0)
   H [extracellular_0] + HYXN [extracellular_0] <=> H [cytosol_0] + HYXN [cytosol_0]
   Genes: (fig|1000569.4.peg.1434) or (fig|1000569.4.peg.327)

263. Biotin ABC transporter (modelB_rxn05223_c0)
   H2O [cytosol_0] + ATP [cytosol_0] + BIOT [extracellular_0] => ADP [cytosol_0] + Phosphate [cytosol_0] + H [cytosol_0] + BIOT [cytosol_0]
   Genes: (fig|1000569.4.peg.1294) or (fig|1000569.4.peg.41)

264. TRANS RXNAVI 26568ce (modelB_rxn05468_c0)
   O2 [extracellular_0] <=> O2 [cytosol_0]
   Genes: unknown gene

265. Vitamin ABC transport (modelB_rxn05187_c0)
   H2O [cytosol_0] + ATP [cytosol_0] + Vitamin B12 [extracellular_0] => ADP [cytosol_0] + Phosphate [cytosol_0] + H [cytosol_0] + Vitamin B12 [cytosol_0]
   Genes: unknown genes and (fig|1000569.4.peg.380)

266. TRANS RXNBWI 115637cemaizeexpVAL (modelB_rxn05669_c0)
   H [extracellular_0] + L Valine [extracellular_0] <=> H [cytosol_0] + L Valine [cytosol_0]
   Genes: fig|1000569.4.peg.748

267. Uracil permease (modelB_rxn05197_c0)
   H [extracellular_0] + Uracil [extracellular_0] <=> H [cytosol_0] + Uracil [cytosol_0]
   Genes: (fig|1000569.4.peg.1450) or RefSeq.1000569.4.NZ_AFUG01000049.CDS.4261.5529.rev

268. ATP phosphohydrolase polar amino acid importing (modelB_rxn05155_c0)
   H2O [cytosol_0] + ATP [cytosol_0] + L Glutamine [extracellular_0] => ADP [cytosol_0] + Phosphate [cytosol_0] + L Glutamine [cytosol_0] + H [cytosol_0]
   Genes: ((fig|1000569.4.peg.1381) or (fig|1000569.4.peg.714) or (fig|1000569.4.peg.1380)) and unknown gene and (fig|1000569.4.peg.898)

269. CO2 transporter via diffusion (modelB_rxn05467_c0)
   CO2 [extracellular_0] <=> CO2 [cytosol_0]
   Genes: unknown gene

270. D glucose transport in via proton symport (modelB_rxn05573_c0)
   D Glucose [extracellular_0] + H [extracellular_0] => D Glucose [cytosol_0] + H [cytosol_0]
   Genes: unknown gene

271. ATP phosphohydrolase polar amino acid importing (modelB_rxn05164_c0)
   H2O [cytosol_0] + ATP [cytosol_0] + L Histidine [extracellular_0] => ADP [cytosol_0] + Phosphate [cytosol_0] + H [cytosol_0] + L Histidine [cytosol_0]
   Genes: unknown gene

272. TRANS RXNBWI 115572cemaizeexpGUANOSINE (modelB_rxn05204_c0)
   H [extracellular_0] + Guanosine [extracellular_0] => H [cytosol_0] + Guanosine [cytosol_0]
   Genes: unknown gene

273. sulfate transport in via proton symport (modelB_rxn05651_c0)
   Sulfate [extracellular_0] + H [extracellular_0] => Sulfate [cytosol_0] + H [cytosol_0]
   Genes: unknown gene

274. TRANS RXNBWI 115637cemaizeexpTRP (modelB_rxn05663_c0)
   L Tryptophan [extracellular_0] + H [extracellular_0] => L Tryptophan [cytosol_0] + H [cytosol_0]
   Genes: unknown gene

275. Trimetaphosphate transport in via proton symport (modelB_rxn05722_c0)
   H [extracellular_0] + Thiamine phosphate [extracellular_0] => H [cytosol_0] + Thiamine phosphate [cytosol_0]
   Genes: unknown gene

276. folate transport via proton simport (modelB_rxn05255_c0)
   H [extracellular_0] + Folate [extracellular_0] => H [cytosol_0] + Folate [cytosol_0]
   Genes: unknown gene

277. Transport of thymidine extracellular (modelB_rxn05200_c0)
   H [extracellular_0] + Thymidine [extracellular_0] => H [cytosol_0] + Thymidine [cytosol_0]
   Genes: unknown gene

278. Nicotinate transport Plasma membrane (modelB_rxn05310_c0)
   Niacin [extracellular_0] => Niacin [cytosol_0]
   Genes: unknown gene

279. Heme transport via ABC system (modelB_rxn05148_c0)
   H2O [cytosol_0] + ATP [cytosol_0] + Heme [extracellular_0] => ADP [cytosol_0] + Phosphate [cytosol_0] + Heme [cytosol_0] + H [cytosol_0]
   Genes: unknown gene

280. TRANS RXNBWI 115637cemaizeexpPHE (modelB_rxn05306_c0)
   L Phenylalanine [extracellular_0] + H [extracellular_0] => L Phenylalanine [cytosol_0] + H [cytosol_0]
   Genes: unknown gene

281. chloride Cl 1 transport via diffusion extracellular to periplasm (modelB_rxn10473_c0)
   Cl [extracellular_0] => Cl [cytosol_0]
   Genes: unknown gene

282. Pyridoxal transport (modelB_rxn12666_c0)
   Pyridoxal [extracellular_0] => Pyridoxal [cytosol_0]
   Genes: unknown gene

283. TRANS RXNBWI 115637cemaizeexpTYR (modelB_rxn05301_c0)
   H [extracellular_0] + L Tyrosine [extracellular_0] => H [cytosol_0] + L Tyrosine [cytosol_0]
   Genes: unknown gene

284. calcium transport inout via proton antiporter (modelB_rxn05514_c0)
   Ca2 [extracellular_0] + H [cytosol_0] => Ca2 [cytosol_0] + H [extracellular_0]
   Genes: unknown gene

285. manganese transport in via proton symport (modelB_rxn05618_c0)
   Mn2 [extracellular_0] + H [extracellular_0] => Mn2 [cytosol_0] + H [cytosol_0]
   Genes: unknown gene

286. EX PPi (modelB_EX_cpd00012_e0)
   PPi [extracellular_0] <=> PPi [compartment u]

287. EX H (modelB_EX_cpd00067_e0)
   H [extracellular_0] <=> H+ [compartment u]

288. EX Putrescine (modelB_EX_cpd00118_e0)
   Putrescine [extracellular_0] <=> Putrescine [compartment u]

289. EX H2O (modelB_EX_cpd00001_e0)
   H2O [extracellular_0] <=> H2O [compartment u]

290. EX Na (modelB_EX_cpd00971_e0)
   Na [extracellular_0] <=> Na+ [compartment u]

291. EX GLCN (modelB_EX_cpd00222_e0)
   GLCN [extracellular_0] <=> GLCN [compartment u]

292. EX Phosphate (modelB_EX_cpd00009_e0)
   Phosphate [extracellular_0] <=> Phosphate [compartment u]

293. EX L Serine (modelB_EX_cpd00054_e0)
   L Serine [extracellular_0] <=> L-Serine [compartment u]

294. EX Riboflavin (modelB_EX_cpd00220_e0)
   Riboflavin [extracellular_0] <=> Riboflavin [compartment u]

295. EX L Lysine (modelB_EX_cpd00039_e0)
   L Lysine [extracellular_0] <=> L-Lysine [compartment u]

296. EX O2 (modelB_EX_cpd00007_e0)
   O2 [extracellular_0] <=> O2 [compartment u]

297. EX L Glutamine (modelB_EX_cpd00053_e0)
   L Glutamine [extracellular_0] <=> L-Glutamine [compartment u]

298. EX CO2 (modelB_EX_cpd00011_e0)
   CO2 [extracellular_0] <=> CO2 [compartment u]

299. EX L Histidine (modelB_EX_cpd00119_e0)
   L Histidine [extracellular_0] <=> L-Histidine [compartment u]

300. EX Guanosine (modelB_EX_cpd00311_e0)
   Guanosine [extracellular_0] <=> Guanosine [compartment u]

301. EX Thymidine (modelB_EX_cpd00184_e0)
   Thymidine [extracellular_0] <=> Thymidine [compartment u]

302. EX Niacin (modelB_EX_cpd00218_e0)
   Niacin [extracellular_0] <=> Niacin [compartment u]

303. EX L Phenylalanine (modelB_EX_cpd00066_e0)
   L Phenylalanine [extracellular_0] <=> L-Phenylalanine [compartment u]

304. EX Pyridoxal (modelB_EX_cpd00215_e0)
   Pyridoxal [extracellular_0] <=> Pyridoxal [compartment u]

305. EX L Tyrosine (modelB_EX_cpd00069_e0)
   L Tyrosine [extracellular_0] <=> L-Tyrosine [compartment u]

306. Copper transport via ABC system (modelA_rxn10481_c0)
   H2O [cytosol_0] + ATP [cytosol_0] + Cu2 [extracellular_0] => ADP [cytosol_0] + Phosphate [cytosol_0] + Cu2 [cytosol_0] + H [cytosol_0]
   Genes: (fig|717962.3.peg.2139) or (fig|717962.3.peg.38) or (fig|717962.3.peg.3093) or (fig|717962.3.peg.452) or (fig|717962.3.peg.81)

307. Copper transporting ATPase (modelA_rxn05528_c0)
   H2O [cytosol_0] + ATP [cytosol_0] + Cu2 [cytosol_0] => ADP [cytosol_0] + Phosphate [cytosol_0] + Cu2 [extracellular_0] + H [cytosol_0]
   Genes: (fig|717962.3.peg.2139) or (fig|717962.3.peg.38) or (fig|717962.3.peg.3093) or (fig|717962.3.peg.452) or (fig|717962.3.peg.81)

308. EX Cu2 (modelA_EX_cpd00058_e0)
   Cu2 [extracellular_0] <=> Cu2+ [compartment u]

309. EX Cu2 (modelB_EX_cpd00058_e0)
   Cu2 [extracellular_0] <=> Cu2+ [compartment u]

310. Mg2 importing ATPase (modelA_rxn10571_c0)
   H2O [cytosol_0] + ATP [cytosol_0] + Mg [extracellular_0] => ADP [cytosol_0] + Phosphate [cytosol_0] + H [cytosol_0] + Mg [cytosol_0]
   Genes: unknown gene

311. TRANS RXN 141ce (modelA_rxn05616_c0)
   Mg [cytosol_0] <=> Mg [extracellular_0]
   Genes: fig|717962.3.peg.2224

312. EX Mg (modelA_EX_cpd00254_e0)
   Mg [extracellular_0] <=> Mg [compartment u]

313. EX Mg (modelB_EX_cpd00254_e0)
   Mg [extracellular_0] <=> Mg [compartment u]

314. monosaccharide transporting ATPase (modelA_rxn05160_c0)
   H2O [cytosol_0] + ATP [cytosol_0] + D Ribose [extracellular_0] => ADP [cytosol_0] + Phosphate [cytosol_0] + H [cytosol_0] + D Ribose [cytosol_0]
   Genes: unknown gene and (fig|717962.3.peg.2360) and (fig|717962.3.peg.2650) and unknown gene

315. D ribose transport out via ABC system (modelA_rxn05644_c0)
   H2O [cytosol_0] + ATP [cytosol_0] + D Ribose [cytosol_0] => ADP [cytosol_0] + Phosphate [cytosol_0] + H [cytosol_0] + D Ribose [extracellular_0]
   Genes: unknown gene and (fig|717962.3.peg.2360) and (fig|717962.3.peg.2650) and unknown gene

316. EX D Ribose (modelA_EX_cpd00105_e0)
   D Ribose [extracellular_0] <=> D-Ribose [compartment u]

317. TRANS RXNBWI 115525cemaizeexpK (modelA_rxn05596_c0)
   H [extracellular_0] + K [cytosol_0] <=> H [cytosol_0] + K [extracellular_0]
   Genes: (fig|717962.3.peg.2548) or ((fig|717962.3.peg.21) or (fig|717962.3.peg.1922)) or ((fig|717962.3.peg.2549) or (fig|717962.3.peg.20) or (fig|717962.3.peg.1921))

318. TRANS RXN 187ce (modelA_rxn05206_c0)
   K [extracellular_0] <=> K [cytosol_0]
   Genes: (fig|717962.3.peg.2825) or (fig|717962.3.peg.3303)

319. EX K (modelA_EX_cpd00205_e0)
   K [extracellular_0] <=> K+ [compartment u]

320. Copper transport via ABC system (modelB_rxn10481_c0)
   H2O [cytosol_0] + ATP [cytosol_0] + Cu2 [extracellular_0] => ADP [cytosol_0] + Phosphate [cytosol_0] + Cu2 [cytosol_0] + H [cytosol_0]
   Genes: (fig|1000569.4.peg.1351) or (fig|1000569.4.peg.424) or (fig|1000569.4.peg.281) or (fig|1000569.4.peg.433)

321. Copper transporting ATPase (modelB_rxn05528_c0)
   H2O [cytosol_0] + ATP [cytosol_0] + Cu2 [cytosol_0] => ADP [cytosol_0] + Phosphate [cytosol_0] + Cu2 [extracellular_0] + H [cytosol_0]
   Genes: (fig|1000569.4.peg.1351) or (fig|1000569.4.peg.424) or (fig|1000569.4.peg.281) or (fig|1000569.4.peg.433)

322. Mg2 importing ATPase (modelB_rxn10571_c0)
   H2O [cytosol_0] + ATP [cytosol_0] + Mg [extracellular_0] => ADP [cytosol_0] + Phosphate [cytosol_0] + H [cytosol_0] + Mg [cytosol_0]
   Genes: unknown gene

323. TRANS RXN 141ce (modelB_rxn05616_c0)
   Mg [cytosol_0] <=> Mg [extracellular_0]
   Genes: fig|1000569.4.peg.579

324. TRANS RXNBWI 115525cemaizeexpK (modelB_rxn05596_c0)
   H [extracellular_0] + K [cytosol_0] <=> H [cytosol_0] + K [extracellular_0]
   Genes: ((fig|1000569.4.peg.565) or (fig|1000569.4.peg.566)) or (fig|1000569.4.peg.567)

325. TRANS RXN 187ce (modelB_rxn05206_c0)
   K [extracellular_0] <=> K [cytosol_0]
   Genes: fig|1000569.4.peg.1482

326. EX K (modelB_EX_cpd00205_e0)
   K [extracellular_0] <=> K+ [compartment u]